Path2Models BMID000000142069: Pyrimidine metabolism
Organism: Mycobacterium indicus pranii MTCC 9506
41 reactions and 41 genes.
The model assigns no subsystems; reactions are grouped by the KEGG pathway of their KEGG reaction, so a group may be only a fragment of its pathway. Arrows are two-way because the pipeline did not curate directions.

1. ATP:UMP phosphotransferase, EC 2.7.4.14, 2.7.4.22, 2.7.4.25, 2.7.4.4
   UDP + ADP <-> ATP + UMP(2-)  (intracellular)
   Genes: MIP_05387 or MIP_04274

2. UMP:diphosphate phospho-alpha-D-ribosyltransferase, EC 2.4.2.9
   uracil + 5-phosphoribosyl diphosphate <-> diphosphate(3-) + UMP(2-)  (intracellular)
   Genes: MIP_04862

3. Orotidine-5'-phosphate:diphosphate phospho-alpha-D-ribosyl-transferase, EC 2.4.2.10
   orotate + 5-phosphoribosyl diphosphate <-> diphosphate(3-) + orotidine 5'-phosphate(3-)  (intracellular)
   Genes: MIP_07114

4. orotidine-5'-phosphate carboxy-lyase (UMP-forming), EC 4.1.1.23
   H(+) + orotidine 5'-phosphate(3-) <-> CO(2) + UMP(2-)  (intracellular)
   Genes: MIP_04853

5. Uridine triphosphate pyrophosphohydrolase, EC 3.1.3.31, 3.1.4.1, 3.6.1.19, 3.6.1.23, 3.6.1.8, 3.6.1.9
   H(+) + diphosphate(3-) + UMP(2-) <-> UTP (3-) + H2O  (intracellular)
   Genes: MIP_01718 or MIP_02238

6. UTP:RNA uridylyltransferase, EC 2.7.7.48, 2.7.7.52, 2.7.7.6
   diphosphate(3-) + A 3'-phosphopolynucleotide <-> UTP (3-) + A 3'-phosphopolynucleotide  (intracellular)
   Genes: MIP_04846 or MIP_06441 or MIP_06667 or MIP_06670

7. polyribonucleotide:phosphate uridylyltransferase, EC 2.7.7.8
   UDP + A 3'-phosphopolynucleotide <-> A 3'-phosphopolynucleotide + phosphate  (intracellular)
   Genes: MIP_05274

8. CTP:RNA cytidylyltransferase (DNA-directed), EC 2.7.7.48, 2.7.7.6
   A 3'-phosphopolynucleotide + CTP(3-) <-> diphosphate(3-) + A 3'-phosphopolynucleotide  (intracellular)
   Genes: MIP_04846 or MIP_06441 or MIP_06667 or MIP_06670

9. polyribonucleotide:phosphate cytidylyltransferase, EC 2.7.7.8
   CDP + A 3'-phosphopolynucleotide <-> A 3'-phosphopolynucleotide + phosphate  (intracellular)
   Genes: MIP_05274

10. Deoxycytidine triphosphate:DNA deoxynucleotidyltransferase (DNA-directed), EC 2.7.7.7
   diphosphate(3-) + DNA <-> dCTP(3-) + DNA  (intracellular)
   Genes: MIP_00002 or MIP_00703 or MIP_00718 or MIP_00839 or MIP_02583 or MIP_03183 or MIP_04428 or MIP_04535

11. ATP:dCDP phosphotransferase, EC 2.7.4.6
   H(+) + ATP + dCDP <-> dCTP(3-) + ADP  (intracellular)
   Genes: MIP_02524

12. dCTP aminohydrolase, EC 3.5.4.13, 3.5.4.14
   H(+) + H2O + dCTP(3-) <-> NH4(+) + dUTP(3-)  (intracellular)
   Genes: MIP_07160

13. dUTP nucleotidohydrolase, EC 3.6.1.19, 3.6.1.23
   H2O + dUTP(3-) <-> H(+) + diphosphate(3-) + dUMP  (intracellular)
   Genes: MIP_05151 or MIP_01718 or MIP_02238

14. 5,10-methylenetetrahydrofolate,NADPH:dUMP C-methyltransferase, EC 2.1.1.148
   H(+) + (6R)-5,10-methylenetetrahydrofolate + dUMP + NADPH <-> dTMP + NADP(+) + (6S)-5,6,7,8-tetrahydrofolate  (intracellular)
   Genes: MIP_05230

15. 5,10-Methylenetetrahydrofolate:dUMP C-methyltransferase, EC 2.1.1.45
   (6R)-5,10-methylenetetrahydrofolate + dUMP <-> dTMP + dihydrofolate(2-)  (intracellular)
   Genes: MIP_05236

16. ATP:dTMP phosphotransferase, EC 2.7.4.12, 2.7.4.9
   dTDP + ADP <-> dTMP + ATP  (intracellular)
   Genes: MIP_06129

17. NADPH:oxidized-thioredoxin oxidoreductase, EC 1.6.4.5, 1.8.1.9
   H(+) + thioredoxin disulfide + NADPH <-> thioredoxin + NADP(+)  (intracellular)
   Genes: MIP_06449 or MIP_07779

18. 2'-Deoxyuridine 5'-diphosphate:oxidized-thioredoxin 2'-oxidoreductase, EC 1.17.4.1
   thioredoxin + UDP <-> thioredoxin disulfide + H2O + dUDP  (intracellular)
   Genes: MIP_05667 or MIP_05677 or MIP_06953 or MIP_07333

19. ATP:dUDP phosphotransferase, EC 2.7.4.6
   H(+) + ATP + dUDP <-> dUTP(3-) + ADP  (intracellular)
   Genes: MIP_02524

20. ATP:dUMP phosphotransferase, EC 2.7.4.14, 2.7.4.22, 2.7.4.25, 2.7.4.4, 2.7.4.9, 2.7.4.-
   dUDP + ADP <-> dUMP + ATP  (intracellular)
   Genes: MIP_06129

21. 2'-Deoxycytidine diphosphate:oxidized-thioredoxin 2'-oxidoreductase, EC 1.17.4.1
   thioredoxin + CDP <-> thioredoxin disulfide + H2O + dCDP  (intracellular)
   Genes: MIP_05667 or MIP_05677 or MIP_06953 or MIP_07333

22. ATP:dCMP phosphotransferase, EC 2.7.4.14, 2.7.4.25, 2.7.4.-
   dCDP + ADP <-> dCMP(2-) + ATP  (intracellular)
   Genes: MIP_04274

23. dCDP nucleotidohydrolase, EC 3.6.1.12, 3.6.1.15, 3.6.1.19, 3.6.1.6, 3.6.1.9
   H2O + dCDP <-> H(+) + dCMP(2-) + phosphate  (intracellular)
   Genes: MIP_04274

24. deoxythymidine triphosphate:DNA deoxynucleotidyltransferase (DNA-directed), EC 2.7.7.7
   diphosphate(3-) + DNA <-> dTTP(3-) + DNA  (intracellular)
   Genes: MIP_00002 or MIP_00703 or MIP_00718 or MIP_00839 or MIP_02583 or MIP_03183 or MIP_04428 or MIP_04535

25. ATP:dTDP phosphotransferase, EC 2.7.4.6
   H(+) + dTDP + ATP <-> dTTP(3-) + ADP  (intracellular)
   Genes: MIP_02524

26. CTP aminohydrolase, EC 3.5.4.13
   H(+) + H2O + CTP(3-) <-> UTP (3-) + NH4(+)  (intracellular)
   Genes: MIP_07160

27. UTP:ammonia ligase (ADP-forming), EC 6.3.4.2
   2 H(+) + CTP(3-) + ADP + phosphate <-> UTP (3-) + NH4(+) + ATP  (intracellular)
   Genes: MIP_04287

28. Cytidine aminohydrolase, EC 3.5.4.5
   H(+) + H2O + cytidine <-> NH4(+) + uridine  (intracellular)
   Genes: MIP_06270

29. Deoxycytidine aminohydrolase, EC 3.5.4.14, 3.5.4.5
   H(+) + H2O + 2'-deoxycytidine <-> NH4(+) + 2'-deoxyuridine  (intracellular)
   Genes: MIP_06270

30. deoxyuridine:orthophosphate 2-deoxy-D-ribosyltransferase, EC 2.4.2.1, 2.4.2.2, 2.4.2.23, 2.4.2.4
   2'-deoxyuridine + phosphate <-> uracil + 2-deoxy-alpha-D-ribose 1-phosphate(2-)  (intracellular)
   Genes: MIP_06252 or MIP_06271

31. thymidine:phosphate deoxy-alpha-D-ribosyltransferase, EC 2.4.2.2, 2.4.2.4
   thymidine + phosphate <-> thymine + 2-deoxy-alpha-D-ribose 1-phosphate(2-)  (intracellular)
   Genes: MIP_06271

32. ATP:UDP phosphotransferase, EC 2.7.4.6
   H(+) + UDP + ATP <-> UTP (3-) + ADP  (intracellular)
   Genes: MIP_02524

33. UTP:L-glutamine amido-ligase (ADP-forming), EC 6.3.4.2
   2 H(+) + CTP(3-) + ADP + L-glutamate + phosphate <-> UTP (3-) + H2O + ATP + L-glutamine zwitterion  (intracellular)
   Genes: MIP_04287

34. hydrogen-carbonate:L-glutamine amido-ligase (ADP-forming, carbamate-phosphorylating), EC 6.3.5.5
   H2O + 2 ATP + L-glutamine zwitterion + bicarbonate <-> 2 H(+) + carbamoyl phosphate(2-) + 2 ADP + L-glutamate + phosphate  (intracellular)
   Genes: MIP_04855 or MIP_04856

35. carbamoyl-phosphate:L-aspartate carbamoyltransferase, EC 2.1.3.2
   H(+) + N-carbamoyl-L-aspartate(2-) + phosphate <-> carbamoyl phosphate(2-) + L-aspartate(1-)  (intracellular)
   Genes: MIP_04860

36. (S)-dihydroorotate:fumarate oxidoreductase, EC 1.3.98.1
   orotate + succinate(2-) <-> (S)-dihydroorotate + fumarate(2-)  (intracellular)
   Genes: MIP_03250

37. (S)-dihydroorotate amidohydrolase, EC 3.5.2.3
   H2O + (S)-dihydroorotate <-> H(+) + N-carbamoyl-L-aspartate(2-)  (intracellular)
   Genes: MIP_04858

38. (S)-dihydroorotate:quinone oxidoreductase, EC 1.3.5.2
   orotate + a quinol <-> a quinone + (S)-dihydroorotate  (intracellular)
   Genes: MIP_03250

39. (S)-dihydroorotate:NAD+ oxidoreductase, EC 1.3.1.14, 1.3.3.2, 1.3.99.11
   H(+) + NADH(2-) + orotate <-> (S)-dihydroorotate + NAD(+)  (intracellular)
   Genes: MIP_03250

40. ATP:CDP phosphotransferase, EC 2.7.4.3, 2.7.4.6
   H(+) + CDP + ATP <-> CTP(3-) + ADP  (intracellular)
   Genes: MIP_02524

41. ATP:CMP phosphotransferase, EC 2.7.4.14, 2.7.4.25, 2.7.4.3
   CDP + ADP <-> ATP + CMP  (intracellular)
   Genes: MIP_04274